One subsystem of Gut microbiome atlas model msp_0171, a genome-scale metabolic model of Blautia hansenii (metagenomic species pangenome msp_0171): 18 reactions.
The model file names no subsystems; reactions are grouped by the subsystem or pathway that their identifiers have in BiGG, VMH, KEGG or MetaCyc, so a group may be only a fragment of its pathway.

- ATP + H+ + L-Tyrosine + tRNA(Tyr) -> PPi + AMP + L-Tyrosyl-tRNA(Tyr) in the cytosol. L-Tyrosine:tRNA(Tyr) ligase (AMP-forming) (EC 6.1.1.1), no gene assigned.
- ATP + L-Alanine + H+ + tRNA(Ala) -> PPi + AMP + L-Alanyl-tRNA in the cytosol. L-Alanine:tRNA(Ala) ligase (AMP-forming) (EC 6.1.1.7), no gene assigned.
- ATP + L-Arginine + H+ + tRNA(Arg) -> PPi + AMP + L-Arginyl-tRNA in the cytosol. L-Arginine:tRNA(Arg) ligase (AMP-forming) (EC 6.1.1.19), no gene assigned.
- ATP + H+ + L-Asparagine + tRNA(Asn) -> PPi + AMP + Asn-tRNA(Asn) in the cytosol. L-Asparagine:tRNA(Asn) ligase (AMP-forming) (EC 6.1.1.22), no gene assigned.
- ATP + H+ + L-Cysteine + tRNA(Cys) -> PPi + AMP + L-Cysteinyl-tRNA(Cys) in the cytosol. L-Cysteine:tRNA(Cys) ligase (AMP-forming) (EC 6.1.1.16), no gene assigned.
- ATP + L-Glutamine + H+ + tRNA(Gln) -> PPi + AMP + Gln-tRNA(Gln) in the cytosol. L-Glutamine:tRNA(Gln) ligase (AMP-forming) (EC 6.1.1.18), no gene assigned.
- ATP + Glycine + H+ + tRNA(Gly) -> PPi + AMP + Glycyl-tRNA(Gly) in the cytosol. Glycine:tRNA(Gly) ligase (AMP-forming) (EC 6.1.1.14), no gene assigned.
- ATP + H+ + L-Histidine + tRNA(His) -> PPi + AMP + L-Histidyl-tRNA(His) in the cytosol. L-Histidine:tRNA(His) ligase (AMP-forming) (EC 6.1.1.21), no gene assigned.
- ATP + H+ + L-Isoleucine + tRNA(Ile) -> PPi + AMP + L-Isoleucyl-tRNA(Ile) in the cytosol. L-Isoleucine:tRNA(Ile) ligase (AMP-forming) (EC 6.1.1.5), no gene assigned.
- ATP + H+ + L-Leucine + tRNA(Leu) -> PPi + AMP + L-Leucyl-tRNA in the cytosol. L-Leucine:tRNA(Leu) ligase (AMP-forming) (EC 6.1.1.4), no gene assigned.
- ATP + L-Methionine + H+ + tRNA(Met) -> PPi + AMP + L-Methionyl-tRNA in the cytosol. L-Methionine:tRNAMet ligase (AMP-forming) (EC 6.1.1.10), no gene assigned.
- ATP + L-Phenylalanine + H+ + tRNA(Phe) -> PPi + AMP + L-Phenylalanyl-tRNA(Phe) in the cytosol. L-Phenylalanine:tRNA(Ala) ligase (AMP-forming) (EC 6.1.1.20), no gene assigned.
- ATP + H+ + L-Proline + tRNA(Pro) -> PPi + AMP + L-Prolyl-tRNA(Pro) in the cytosol. L-Proline:tRNA(Pro) ligase (AMP-forming) (EC 6.1.1.15), no gene assigned.
- ATP + L-Serine + tRNA(Ser) -> PPi + AMP + L-Seryl-tRNA(Ser) in the cytosol. L-Serine:tRNA(Ser) ligase (AMP-forming) (EC 6.1.1.11), no gene assigned.
- ATP + L-Threonine + tRNA(Thr) -> PPi + AMP + L-Threonyl-tRNA(Thr) in the cytosol. L-Threonine:tRNA(Thr) ligase (AMP-forming) (EC 6.1.1.3), no gene assigned.
- ATP + L-Tryptophan + H+ + tRNA(Trp) -> PPi + AMP + L-Tryptophanyl-tRNA(Trp) in the cytosol. L-Tryptophan -tRNA(Trp) ligase (AMP-forming) (EC 6.1.1.2), no gene assigned.
- ATP + H+ + L-Valine + tRNA(Val) -> PPi + AMP + L-Valyl-tRNA(Val) in the cytosol. L-Valine:tRNAVal ligase (AMP-forming) (EC 6.1.1.9), no gene assigned.
- ATP + L-Aspartate + H+ + tRNA(Asp) -> PPi + AMP + L-Aspartyl-tRNA(Asp) in the cytosol. L-Aspartate:tRNA(Asp) ligase (AMP-forming) (EC 6.1.1.12, 6.1.1.23), no gene assigned.

Subsystem: Aminoacyl-tRNA biosynthesis